A KEGG organism pathway
Organism: Chlamydia trachomatis B/TZ1A828/OT (Prokaryotes > Bacteria > Chlamydiota > Chlamydia)
Genes are placed on KEGG's reference pathway by orthology. The organism may not use every step.

[Genes]
- dnlJ (CTB_1451): NAD-dependent DNA ligase [K01972; EC 6.5.1.2]
- uvrD (CTB_6121): DNA helicase [K03657; EC 5.6.2.4]
- uvrA (CTB_3301): excinuclease ABC subunit A [K03701]
- uvrB (CTB_5891): excinuclease ABC subunit B [K03702]
- uvrC (CTB_7961): excinuclease ABC subunit C [K03703]
- mfd (CTB_7531): transcription-repair coupling factor [K03723; EC 5.6.2.4]

Name of this pathway: Nucleotide excision repair - Chlamydia trachomatis B/TZ1A828/OT
KEGG pathway ctz03420
Class: Genetic Information Processing > Replication and repair
